Cardiolipin Biosynthesis CL(14:0/i-16:0/i-17:0/21:0) (SMP0203738)

Organism: Homo sapiens
Category: Metabolite Pathway / Metabolic

Summary:
Cardiolipin (CL) is an important component of the inner mitochondrial membrane where it constitutes about 20% of the total lipid composition. It is essential for the optimal function of numerous enzymes that are involved in mitochondrial energy metabolism (Wikipedia). Cardiolipin biosynthesis occurs mainly in the mitochondria, but there also exists an alternative synthesis route for CDP-diacylglycerol that takes place in the endoplasmic reticulum. This second route may supplement this pathway. All membrane-localized enzymes are coloured dark green in the image. First, dihydroxyacetone phosphate (or glycerone phosphate) from glycolysis is used by the cytosolic enzyme glycerol-3-phosphate dehydrogenase [NAD(+)] to synthesize sn-glycerol 3-phosphate. Second, the mitochondrial outer membrane enzyme glycerol-3-phosphate acyltransferase esterifies an acyl-group to the sn-1 position of sn-glycerol 3-phosphate to form 1-acyl-sn-glycerol 3-phosphate (lysophosphatidic acid or LPA). Third, the enzyme 1-acyl-sn-glycerol-3-phosphate acyltransferase converts LPA into phosphatidic acid (PA or 1,2-diacyl-sn-glycerol 3-phosphate) by esterifying an acyl-group to the sn-2 position of the glycerol backbone. PA is then transferred to the inner mitochondrial membrane to continue cardiolipin synthesis. Fourth, magnesium-dependent phosphatidate cytidylyltransferase catalyzes the conversion of PA into CDP-diacylglycerol. Fifth, CDP-diacylglycerol--glycerol-3-phosphate 3-phosphatidyltransferase synthesizes phosphatidylglycerophosphate (PGP). Sixth, phosphatidylglycerophosphatase and protein-tyrosine phosphatase dephosphorylates PGP to form phosphatidylglycerol (PG). Last, cardiolipin synthase catalyzes the synthesis of cardiolipin by transferring a phosphatidyl group from a second CDP-diacylglycerol to PG. It requires a divalent metal cation cofactor.

References:
PMID 16678169, PMID 21173190, PMID 22409430, PMID 18238778, PMID 16460752, PMID 24549054, PMID 7772607, PMID 14702039, PMID 17974005